Pathway: Steroid degradation - Acinetobacter sp. LF10
KEGG pathway aclf00984
Organism: Acinetobacter sp. LF10 (Prokaryotes > Bacteria > other Gammaproteobacteria > Acinetobacter)
Genes are placed on KEGG's reference pathway by orthology. The organism may not use every step.
Only part of this genome's gene assignments is listed here.
Class: Metabolism > Xenobiotics biodegradation and metabolism

Reactions:
- 3-[(3aS,4S,5R,7aS)-5-Hydroxy-7a-methyl-1-oxooctahydro-1H-inden-4-yl]-3-oxopropanoyl-CoA => Acetyl-CoA + (3aS,4S,5R,7aS)-5-Hydroxy-7a-methyl-1-oxooctahydro-1H-indene-4-carboxyl-CoA. 3-[(3aS,4S,5R,7aS)-5-Hydroxy-7a-methyl-1-oxooctahydro-1H-inden-4-yl]-3-oxopropanoyl-CoA + CoA <=> (3aS,4S,5R,7aS)-5-Hydroxy-7a-methyl-1-oxooctahydro-1H-indene-4-carboxyl-CoA + Acetyl-CoA (R13479, EC 2.3.1.16). Catalysed by acetyl-CoA acyltransferase: fadA (ACN19N_14140).
- 9-Carboxy-6-methyl-3,7-dioxononanoyl-CoA => Acetyl-CoA + 7-Carboxy-4-methyl-5-oxoheptanoyl-CoA. 9-Carboxy-6-methyl-3,7-dioxononanoyl-CoA + CoA <=> 7-Carboxy-4-methyl-5-oxoheptanoyl-CoA + Acetyl-CoA (R13483, EC 2.3.1.16). Catalysed by acetyl-CoA acyltransferase: fadA.
- 3,24-Dioxocholest-4-en-26-oyl-CoA => Propanoyl-CoA + 3-Oxochol-4-en-24-oyl-CoA. 3,24-Dioxocholest-4-en-26-oyl-CoA + CoA <=> 3-Oxochol-4-en-24-oyl-CoA + Propanoyl-CoA (R13467, EC 2.3.1.16). Catalysed by acetyl-CoA acyltransferase: fadA.
- 3,22-Dioxochol-4-en-24-oyl-CoA => Acetyl-CoA + 3-Oxopregnene-20-carboxyl-CoA. 3,22-Dioxochol-4-en-24-oyl-CoA + CoA <=> 3-Oxopregnene-20-carboxyl-CoA + Acetyl-CoA (R13471, EC 2.3.1.16). Catalysed by acetyl-CoA acyltransferase: fadA.
